A KEGG organism pathway
Organism: Verrucomicrobia bacterium IMCC26134 (Prokaryotes > Bacteria > Verrucomicrobiota > unclassified Verrucomicrobia)
Derived from the reference map by orthology, which does not show that the pathway is active here.

## Reactions
  [Dihydrolipoyllysine-residue succinyltransferase] S-glutaryldihydrolipoyllysine => Glutaryl-CoA. Glutaryl-CoA + Enzyme N6-(dihydrolipoyl)lysine <=> CoA + [Dihydrolipoyllysine-residue succinyltransferase] S-glutaryldihydrolipoyllysine (R02571, EC 2.3.1.61). Catalysed by 2-oxoglutarate dehydrogenase E2 component (dihydrolipoamide succinyltransferase): IMCC26134_03365.
  Enzyme N6-(dihydrolipoyl)lysine => Enzyme N6-(lipoyl)lysine. Enzyme N6-(dihydrolipoyl)lysine + NAD+ <=> Enzyme N6-(lipoyl)lysine + NADH + H+ (R07618, EC 1.8.1.4). Catalysed by dihydrolipoyl dehydrogenase: IMCC26134_03360, IMCC26134_07630.
  L-Lysine <=> (3S)-3,6-Diaminohexanoate (R00461, EC 5.4.3.2). Catalysed by lysine 2,3-aminomutase: IMCC26134_11770.
  4-Trimethylammoniobutanal => 4-Trimethylammoniobutanoate. 4-Trimethylammoniobutanal + NAD+ + H2O <=> 4-Trimethylammoniobutanoate + NADH + H+ (R03283, EC 1.2.1.3). Catalysed by aldehyde dehydrogenase (NAD+): IMCC26134_07935.

Name of this pathway: Lysine degradation - Verrucomicrobia bacterium IMCC26134
KEGG pathway vba00310
Class: Metabolism > Amino acid metabolism
